A KEGG organism pathway
Organism: Klebsiella pneumoniae subsp. pneumoniae KPNIH24 (Prokaryotes > Bacteria > Enterobacteria > Klebsiella)
Genes are placed on KEGG's reference pathway by orthology. The organism may not use every step.

Genes:
KPNIH24_15050: glyceraldehyde-3-phosphate dehydrogenase [K00134; EC 1.2.1.12]
KPNIH24_16195: glyceraldehyde-3-phosphate dehydrogenase [K00134; EC 1.2.1.12]
KPNIH24_18195: glyceraldehyde-3-phosphate dehydrogenase [K00134; EC 1.2.1.12]

The pathway described above: Pathogenic Escherichia coli infection - Klebsiella pneumoniae subsp. pneumoniae KPNIH24
KEGG pathway kph05130
Class: Human Diseases > Infectious disease: bacterial
